# Nitrogen cycle - Agrobacterium vitis VAT03-9
KEGG pathway avv01310
Organism: Agrobacterium vitis VAT03-9 (Prokaryotes > Bacteria > Alphaproteobacteria > Agrobacterium)
The steps and any description are KEGG's general ones. This genome's genes are matched to them by orthology.
Class: Pathway map

Assimilatory nitrate reduction, nitrate => ammonia (module M00531, complete in this genome):
(1) Nitrate => Nitrite. Nitrite + Acceptor + H2O <=> Nitrate + Reduced acceptor (R00798, EC 1.7.99.-). Catalysed by assimilatory nitrate reductase catalytic subunit: narB (RvVAT039_41940).
(2) Nitrite => Ammonia. Ammonia + 3 NAD+ + 2 H2O <=> Nitrite + 3 NADH + 3 H+ (R00787, EC 1.7.1.4). Catalysed by nitrite reductase [NAD(P)H] small subunit: nirD (RvVAT039_41950); nitrite reductase [NAD(P)H] large subunit: nirB (RvVAT039_41960). Alternatively: Ammonia + 3 NADP+ + 2 H2O <=> Nitrite + 3 NADPH + 3 H+ (R00789, EC 1.7.1.4). Catalysed by nitrite reductase [NAD(P)H] small subunit: nirD; nitrite reductase [NAD(P)H] large subunit: nirB.

Modules complete in this genome:
- Assimilatory nitrate reduction, nitrate => ammonia (M00531)
